esiliculosus (AuReMe/aureme_docker): gibberellin inactivation I (2beta-hydroxylation)
Organism: an organism or community that the file does not name
4 reactions and 3 genes.
The model file names no subsystems; reactions are grouped by the subsystem or pathway that their identifiers have in BiGG, VMH, KEGG or MetaCyc, so a group may be only a fragment of its pathway.

1. (gibberellin-1),2-oxoglutarate:oxygen oxidoreductase (RXN-171)
   gibberellin A9 + oxygen + 2-oxoglutarate => CO2 + gibberellin A51 + succinate  (cytosol)
   Genes: Ec-19_002750 or Ec-19_002760 or Ec-08_003510

2. (gibberellin-1),2-oxoglutarate:oxygen oxidoreductase (RXN-6550)
   gibberellin A4 + oxygen + 2-oxoglutarate => gibberellin A34 + succinate + CO2  (cytosol)
   Genes: Ec-19_002750 or Ec-19_002760 or Ec-08_003510

3. (Gibberellin-1),2-oxoglutarate:oxygen oxidoreductase (RXN-115)
   2-oxoglutarate + oxygen + gibberellin A1 => succinate + CO2 + gibberellin A8  (cytosol)
   Genes: Ec-19_002750 or Ec-19_002760 or Ec-08_003510

4. (gibberellin-1),2-oxoglutarate:oxygen oxidoreductase (RXN-113)
   oxygen + gibberellin A20 + 2-oxoglutarate => CO2 + gibberellin A29 + succinate  (cytosol)
   Genes: Ec-19_002750 or Ec-19_002760 or Ec-08_003510

Genes: Ec-19_002750, Ec-19_002760, Ec-08_003510